One subsystem of Path2Models BMID000000142408, a genome-scale metabolic model of Staphylococcus aureus (strain JKD6159): 20 reactions and 17 genes.
The model assigns no subsystems; reactions are grouped by the KEGG pathway of their KEGG reaction, so a group may be only a fragment of its pathway. Arrows are two-way because the pipeline did not curate directions.

reaction | equation | compartment | EC | gene rule | PMID
protoheme IX farnesyltransferase | H2O + heme b + Farnesyl diphosphate ⇌ diphosphate(3-) + ferroheme o | intracellular | 2.5.1.- | SAA6159_00971 | -
R07412 | ferroheme o ⇌ heme a | intracellular | - | SAA6159_00970 | -
L-glutamate:tRNA(Glu) ligase (AMP-forming) | ATP + L-glutamate + tRNA(Glu) ⇌ diphosphate(3-) + AMP + L-glutamyl-tRNA(Glu) | intracellular | 6.1.1.17, 6.1.1.24 | SAA6159_00481 | -
L-glutamate-semialdehyde: NADP+ oxidoreductase(L-glutamyl-tRNA(Glu)-forming) | H(+) + NADPH + L-glutamyl-tRNA(Glu) ⇌ (S)-4-amino-5-oxopentanoic acid zwitterion + NADP(+) + tRNA(Glu) | intracellular | 1.2.1.70 | SAA6159_01597 | -
(S)-4-Amino-5-oxopentanoate 4,5-aminomutase | 5-aminolevulinate ⇌ (S)-4-amino-5-oxopentanoic acid zwitterion | intracellular | 5.4.3.8 | SAA6159_01592 or SAA6159_01795 | -
protoheme ferro-lyase (protoporphyrin-forming) | 2 H(+) + heme b ⇌ Fe(2+) + Protoporphyrin | intracellular | 4.99.1.1 | SAA6159_01761 | -
Fe(II):oxygen oxidoreductase | 4 H(+) + 4 Fe(2+) + dioxygen ⇌ 4 Fe(3+) + 2 H2O | intracellular | 1.16.3.1 | SAA6159_01824 | -
Hemoglobin:oxygen oxidoreductase (alpha-methylene-oxydizing, hydroxylating) | Fe(3+) + 3 H2O + carbon monoxide(1+) + biliverdin(2-) + FAD + globin ⇌ FADH2 + 3 dioxygen + hemoglobin | intracellular | 1.14.99.3 | SAA6159_00990 | -
protoporphyrinogen-IX:oxygen oxidoreductase | 3 hydrogen peroxide + Protoporphyrin ⇌ protoporphyrinogen(2-) + 3 dioxygen | intracellular | 1.3.3.4 | SAA6159_01760 | -
Coproporphyrinogen:oxygen oxidoreductase(decarboxylating) | 2 H(+) + dioxygen + coproporphyrinogen III(4-) ⇌ 2 CO(2) + 2 H2O + protoporphyrinogen(2-) | intracellular | 1.3.3.3 | SAA6159_01518 | -
coproporphyrinogen-III:S-adenosyl-L-methionine oxidoreductase(decarboxylating) | 2 CO(2) + 2 5'-deoxyadenosine + protoporphyrinogen(2-) + 2 L-methionine zwitterion ⇌ 2 S-adenosyl-L-methionine + coproporphyrinogen III(4-) | intracellular | 1.3.99.22 | SAA6159_01518 | -
S-adenosyl-L-methionine:uroporphyrin-III C-methyltransferase | H(+) + 2 S-adenosyl-L-homocysteine + dihydrosirohydrochlorin ⇌ 2 S-adenosyl-L-methionine + uroporphyrinogen III(8-) | intracellular | 2.1.1.107 | SAA6159_02299 | -
Uroporphyrinogen-III carboxy-lyase | 4 H(+) + uroporphyrinogen III(8-) ⇌ 4 CO(2) + coproporphyrinogen III(4-) | intracellular | 4.1.1.37 | SAA6159_01762 | -
Uroporphyrinogen I carboxy-lyase | 4 H(+) + uroporphyrinogen I ⇌ 4 CO(2) + coproporphyrinogen I | intracellular | 4.1.1.37 | SAA6159_01762 | -
Hydroxymethylbilane hydro-lyase(cyclizing) | H2O + uroporphyrinogen III(8-) ⇌ preuroporphyrinogen(8-) | intracellular | 4.2.1.75 | SAA6159_01594 | -
porphobilinogen:(4-[2-carboxyethyl]-3-[carboxymethyl]pyrrol-2-yl)methyltransferase (hydrolysing) | H2O + 4 porphobilinogen(1-) ⇌ 4 NH4(+) + preuroporphyrinogen(8-) | intracellular | 2.5.1.61, 4.2.1.24, 4.3.1.8 | SAA6159_01595 | -
protoporphyrinogen IX:menaquinone oxidoreductase | Protoporphyrin + 3 Menaquinol ⇌ protoporphyrinogen(2-) + 3 Menaquinone | intracellular | 1.3.5.3 | SAA6159_01760 | -
S-Adenosyl-L-methionine:uroporphyrin-III C-methyltransferase | H(+) + 2 H(+) + siroheme ⇌ Fe(2+) + sirohydrochlorin | intracellular | 4.99.1.4 | SAA6159_02515 | -
S-Adenosyl-L-methionine:uroporphyrin-III C-methyltransferase | H(+) + NADH(2-) + sirohydrochlorin ⇌ NAD(+) + dihydrosirohydrochlorin | intracellular | 1.3.1.76, 2.1.1.107 | SAA6159_02515 | -
5-aminolevulinate hydro-lyase (adding 5-aminolevulinate and cyclizing; porphobilinogen-forming) | H(+) + 2 H2O + porphobilinogen(1-) ⇌ 2 5-aminolevulinate | intracellular | 4.2.1.24 | SAA6159_01593 | -

Subsystem: Porphyrin and chlorophyll metabolism